Transport, Outer Membrane in Thermotoga maritima MSB8
Subsystem of bigg_iLJ478-sbml3 (dengxiao01/model_contorl), a genome-scale metabolic model of Thermotoga maritima MSB8. It holds 1 reaction.
The model file names no subsystems; reactions are grouped by the subsystem or pathway that their identifiers have in BiGG, VMH, KEGG or MetaCyc, so a group may be only a fragment of its pathway.

Boundary reactions, extracellular region, leaves the system: Cellulose (n=4 repeating units).